One subsystem of AGORA2 Streptococcus agalactiae MRI Z1 199, a genome-scale metabolic model of Streptococcus agalactiae MRI Z1 199, version 2.01: 34 reactions and 46 genes.

1. 6-phospho-beta-glucosidase, EC 3.2.1.86
   H2O + Salicin 6-phosphate -> 2-(Hydroxymethyl)phenol + D-Glucose 6-phosphate  (cytosol)
   Genes: SAG0112_RS114150 or WP_000215677.1 or SAG0112_RS112085 or WP_000989488.1

2. alpha-D-Glucose 6-phosphate ketol-isomerase, EC 5.3.1.9
   D-Glucose 6-phosphate <-> beta-D-glucose 6-phosphate  (cytosol)
   Genes: QOR44_RS02235 [WP_000148892.1] or SAG0112_RS117130

3. beta-D-Glucose 6-phosphate ketol-isomerase, EC 5.3.1.9
   beta-D-glucose 6-phosphate <-> D-Fructose 6-phosphate  (cytosol)
   Genes: SAG0112_RS117130 or QOR44_RS02235 [WP_000148892.1]

4. Phosphofructokinase, EC 2.7.1.11
   ATP + D-Fructose 6-phosphate -> ADP + D-Fructose 1,6-bisphosphate + H+  (cytosol)
   Genes: 1154836.3.1850_22.peg

5. Fructose-Bisphosphate Aldolase, EC 4.1.2.13
   D-Fructose 1,6-bisphosphate <-> Dihydroxyacetone phosphate + Glyceraldehyde 3-phosphate  (cytosol)
   Genes: 1154836.3.571_5.peg

6. Triose-Phosphate Isomerase, EC 5.3.1.1
   Dihydroxyacetone phosphate <-> Glyceraldehyde 3-phosphate  (cytosol)
   Genes: 1154836.3.1698_45.peg

7. glyceraldehyde-3-phosphate dehydrogenase (NADP+) irreversible
   Glyceraldehyde 3-phosphate + H2O + NADP+ -> 3-Phospho-D-glycerate + 2 H+ + NADPH  (cytosol)
   Genes: SAG0112_RS111940

8. Phosphoglycerate Kinase, EC 2.7.2.3
   3-Phospho-D-glycerate + ATP <-> 3-Phospho-D-glyceroyl phosphate + ADP  (cytosol)
   Genes: 1154836.3.1377_30.peg

9. Glyceraldehyde-3-Phosphate Dehydrogenase, EC 1.2.1.12, 1.2.1.59
   Glyceraldehyde 3-phosphate + NAD+ + phosphate <-> 3-Phospho-D-glyceroyl phosphate + H+ + NADH  (cytosol)

10. D-Glyceraldehyde-3-phosphate:NADP+ oxidoreductase(phosphorylating), EC 1.2.1.13, 1.2.1.59
   Glyceraldehyde 3-phosphate + NADP+ + phosphate <-> 3-Phospho-D-glyceroyl phosphate + H+ + NADPH  (cytosol)
   Genes: 1154836.3.1758_12.peg

11. Phosphoglycerate Mutase, EC 5.4.2.1, 5.4.2.11, 5.4.2.12
   D-Glycerate 2-phosphate <-> 3-Phospho-D-glycerate  (cytosol)
   Genes: 1154836.3.1699_33.peg

12. Fructose-Bisphosphatase, EC 3.1.3.11
   D-Fructose 1,6-bisphosphate + H2O -> D-Fructose 6-phosphate + phosphate  (cytosol)
   Genes: 1154836.3.1133_9.peg

13. Glucose-6-Phosphate Isomerase, EC 5.3.1.9
   D-Glucose 6-phosphate <-> D-Fructose 6-phosphate  (cytosol)
   Genes: 1154836.3.670_27.peg

14. Phosphoglucomutase, EC 5.4.2.2, 5.4.2.5, 5.4.2.8
   D-Glucose 1-phosphate <-> D-Glucose 6-phosphate  (cytosol)
   Genes: WP_000222544.1 or SAG0112_RS114320 or WP_001106854.1

15. Salicin 6 phosphate glucohydrolase, EC 3.2.1.86
   H2O + Salicin 6-phosphate -> 2-(Hydroxymethyl)phenol + beta-D-glucose 6-phosphate  (cytosol)
   Genes: (WP_000215677.1 or SAG0112_RS114150 or WP_000989488.1 or SAG0112_RS112085) or (SAG0112_RS112085 or WP_000989488.1 or SAG0112_RS114150 or WP_000215677.1)

16. Arbutin 6-phosphate glucohydrolase, EC 3.2.1.86
   Arbutin 6-phosphate + H2O -> D-Glucose 6-phosphate + Hydroquinone  (cytosol)
   Genes: WP_000989488.1 or SAG0112_RS112085 or WP_000215677.1 or SAG0112_RS114150

17. Arbutin 6-phosphate glucohydrolase, EC 3.2.1.86
   Arbutin 6-phosphate + H2O -> beta-D-glucose 6-phosphate + Hydroquinone  (cytosol)
   Genes: (WP_000989488.1 or SAG0112_RS112085 or WP_000215677.1 or SAG0112_RS114150) or (SAG0112_RS114150 or WP_000215677.1 or SAG0112_RS112085 or WP_000989488.1)

18. alcohol dehydrogenase (ethanol), EC 1.1.1.1, 1.1.1.71
   Ethanol + NAD+ <-> Acetaldehyde + H+ + NADH  (cytosol)
   Genes: (SAG0112_RS115900 or QOR44_RS07990 [WP_001200719.1] or SAG0112_RS115895) or (SAG0112_RS115900 or SAG0112_RS115895 or QOR44_RS07990 [WP_001200719.1])

19. Aldehyde Dehydrogenase (Acetaldehyde, NAD), EC 1.2.1.3, 1.2.1.5
   Acetaldehyde + H2O + NAD+ -> Acetate + 2 H+ + NADH  (cytosol)
   Genes: WP_000323650.1

20. Acetyl Coenzyme A Synthetase, EC 6.2.1.1
   Acetate + ATP + CoA -> Acetyl-CoA + AMP + Diphosphate  (cytosol)

21. pyruvate dehydrogenase (dihydrolipoamide) reversible, EC 2.3.1.12
   S-Acetyldihydrolipoamide + CoA <-> Acetyl-CoA + dihydrolipoamide  (cytosol)
   Genes: SAG0112_RS111670

22. pyruvate dehydrogenase (dihydrolipoamide dehydrogenase), EC 1.8.1.4
   dihydrolipoamide + NAD+ -> H+ + lipoamide + NADH  (cytosol)
   Genes: SAG0112_RS111665 or SAG0112_RS117610

23. aldehyde dehydrogenase D glyceraldehyde NAD
   D-Glyceraldehyde + H2O + NAD+ -> D-glycerate + 2 H+ + NADH  (cytosol)
   Genes: WP_000323650.1

24. 6-phospho-beta-glucosidase, EC 3.2.1.86
   6-Phospho-beta-D-glucosyl-(1,4)-D-glucose + H2O -> D-Glucose 6-phosphate + D-glucose  (cytosol)
   Genes: (SAG0112_RS114150 or WP_000215677.1 or WP_000989488.1 or SAG0112_RS112085) or (WP_000989488.1 or SAG0112_RS112085 or SAG0112_RS114150 or WP_000215677.1)

25. aldose 1-epimerase (glucose), reversible, EC 5.1.3.3
   beta D-glucose <-> D-glucose  (cytosol)
   Genes: SAG0112_RS114510 or QOR44_RS02455 [WP_000119699.1]

26. Hexokinase (D-Glucose:ATP), EC 2.7.1.1, 2.7.1.2
   ATP + D-glucose -> ADP + D-Glucose 6-phosphate + H+  (cytosol)
   Genes: SAG0112_RS114660 or QOR44_RS02610 [WP_000038547.1]

27. Enolase, EC 4.2.1.11
   D-Glycerate 2-phosphate <-> H2O + Phosphoenolpyruvate  (cytosol)
   Genes: 1154836.3.1590_3.peg

28. Pyruvate Kinase, EC 2.7.1.40
   ADP + H+ + Phosphoenolpyruvate -> ATP + Pyruvate  (cytosol)
   Genes: 1154836.3.1851_36.peg

29. L-Lactate Dehydrogenase, EC 1.1.1.27
   L-lactate + NAD+ <-> H+ + NADH + Pyruvate  (cytosol)
   Genes: (QOR44_RS04470 [WP_000127487.1] or WP_000197052.1 or SAG0112_RS111425 or SAG0112_RS117685) or (SAG0112_RS117685 or WP_000197052.1 or SAG0112_RS111425 or QOR44_RS04470 [WP_000127487.1])

30. Pyruvate,phosphate dikinase., EC 2.7.9.1
   ATP + phosphate + Pyruvate -> AMP + H+ + Phosphoenolpyruvate + Diphosphate  (cytosol)
   Genes: SAG0112_RS119445 or WP_000448257.1

31. fructose-1-phosphate kinase, EC 2.7.1.56
   ATP + D-Fructose 1-phosphate -> ADP + D-Fructose 1,6-bisphosphate + H+  (cytosol)
   Genes: (WP_000640758.1 or SAG0112_RS118495) and (SAG0112_RS113180 or WP_000604238.1)

32. glucose-1-phosphate adenylyltransferase, EC 2.7.7.27
   ATP + D-Glucose 1-phosphate + H+ -> ADP alpha-D-glucoside(2-) + Diphosphate  (cytosol)
   Genes: SAG0112_RS111795 and (WP_000787295.1 or SAG0112_RS111800)

33. ATPD-glucose 6-phosphotransferase, EC 2.7.1.1
   ATP + beta D-glucose -> ADP + beta-D-glucose 6-phosphate + H+  (cytosol)
   Genes: SAG0112_RS114660 or QOR44_RS02610 [WP_000038547.1]

34. Phosphofructokinase, EC 2.7.1.11
   ATP + D-Tagatose 6-phosphate -> ADP + H+ + D-Tagatose 1,6-biphosphate  (cytosol)
   Genes: ((SAG0112_RS118495 or WP_000640758.1) and (WP_000604238.1 or SAG0112_RS113180)) or SAG0112_RS111510 or SAG0112_RS113430

Genes: SAG0112_RS114150, WP_000215677.1, SAG0112_RS112085, WP_000989488.1, SAG0112_RS115900, QOR44_RS07990, SAG0112_RS115895, WP_000323650.1, SAG0112_RS111940, 1154836.3.1590_3.peg, 1154836.3.571_5.peg, 1154836.3.1133_9.peg, WP_000640758.1, SAG0112_RS118495, SAG0112_RS113180, WP_000604238.1, QOR44_RS02235, SAG0112_RS117130, SAG0112_RS114510, QOR44_RS02455, 1154836.3.1758_12.peg, SAG0112_RS111795, WP_000787295.1, SAG0112_RS111800, SAG0112_RS114660, QOR44_RS02610, QOR44_RS04470, WP_000197052.1, SAG0112_RS111425, SAG0112_RS117685, SAG0112_RS111670, SAG0112_RS111665, SAG0112_RS117610, 1154836.3.1850_22.peg, SAG0112_RS111510, SAG0112_RS113430, 1154836.3.670_27.peg, 1154836.3.1377_30.peg, 1154836.3.1699_33.peg, WP_000222544.1, SAG0112_RS114320, WP_001106854.1, SAG0112_RS119445, WP_000448257.1, 1154836.3.1851_36.peg, 1154836.3.1698_45.peg

Subsystem: Glycolysis/gluconeogenesis